EMBL GEMs Bacteroides propionicifaciens DSM 19291 JCM 14649: Purine and Pyrimidine Biosynthesis
Organism: Bacteroides propionicifaciens DSM 19291 JCM 14649
22 reactions and 22 genes.
The model file names no subsystems; reactions are grouped by the subsystem or pathway that their identifiers have in BiGG, VMH, KEGG or MetaCyc, so a group may be only a fragment of its pathway.

- L-Aspartate + GTP + IMP => N6-(1,2-Dicarboxyethyl)-AMP + GDP + 2 H+ + Phosphate in the cytosol. Adenylosuccinate synthase (EC 6.3.4.4), encoded by WP_018109286.1.
- N6-(1,2-Dicarboxyethyl)-AMP <=> AMP + Fumarate in the cytosol. Adenylsuccinate lyase (EC 4.3.2.2), encoded by WP_018109942.1.
- (S)-2-[5-Amino-1-(5-phospho-D-ribosyl)imidazole-4-carboxamido]succinate <=> 5-Amino-1-(5-Phospho-D-ribosyl)imidazole-4-carboxamide + Fumarate in the cytosol. Adenylosuccinate lyase (EC 4.3.2.2), encoded by WP_018109942.1.
- 10-Formyltetrahydrofolate + 5-Amino-1-(5-Phospho-D-ribosyl)imidazole-4-carboxamide <=> 5-Formamido-1-(5-phospho-D-ribosyl)imidazole-4-carboxamide + 5,6,7,8-Tetrahydrofolate in the cytosol. Phosphoribosylaminoimidazolecarboxamide formyltransferase (EC 2.1.2.3), encoded by WP_018109546.1.
- H2O + IMP <=> 5-Formamido-1-(5-phospho-D-ribosyl)imidazole-4-carboxamide in the cytosol. IMP cyclohydrolase (EC 3.5.4.10), encoded by WP_018109546.1.
- 10-Formyltetrahydrofolate + N1-(5-Phospho-D-ribosyl)glycinamide <=> N2-Formyl-N1-(5-phospho-D-ribosyl)glycinamide + H+ + 5,6,7,8-Tetrahydrofolate in the cytosol. Phosphoribosylglycinamide formyltransferase (EC 2.1.2.2), encoded by WP_018108087.1.
- ATP + N2-Formyl-N1-(5-phospho-D-ribosyl)glycinamide + L-Glutamine + H2O => ADP + 2-(Formamido)-N1-(5-phospho-D-ribosyl)acetamidine + L-Glutamate + H+ + Phosphate in the cytosol. Phosphoribosylformylglycinamidine synthase (EC 6.3.5.3), encoded by WP_018108770.1.
- ATP + 2-(Formamido)-N1-(5-phospho-D-ribosyl)acetamidine => ADP + 5-amino-1-(5-phospho-D-ribosyl)imidazole + 2 H+ + Phosphate in the cytosol. Phosphoribosylaminoimidazole synthase (EC 6.3.3.1), encoded by WP_018108906.1.
- L-Aspartate + Carbamoyl phosphate => N-Carbamoyl-L-aspartate + H+ + Phosphate in the cytosol. Aspartate carbamoyltransferase (EC 2.1.3.2), encoded by WP_018109026.1 or WP_018109889.1 or (WP_018109026.1 and WP_018109027.1).
- (S)-Dihydroorotate + H2O <=> N-Carbamoyl-L-aspartate + H+ in the cytosol. Dihydroorotase (EC 3.5.2.3), encoded by WP_018108983.1 or WP_018109889.1.
- ATP + L-Glutamine + H2O + UTP => ADP + CTP + L-Glutamate + 2 H+ + Phosphate in the cytosol. CTP synthase (glutamine) (EC 6.3.4.2), encoded by WP_018108197.1.
- (S)-Dihydroorotate + Menaquinone 8 => Menaquinol 8 + Orotate in the cytosol. Dihydroorotic acid (menaquinone-8), encoded by WP_018109847.1 and WP_018109848.1.
- Orotidine 5'-phosphate + Diphosphate <=> Orotate + 5-Phospho-alpha-D-ribose 1-diphosphate in the cytosol. Orotate phosphoribosyltransferase (EC 2.4.2.10), encoded by WP_018109742.1.
- L-Glutamine + H2O + 5-Phospho-alpha-D-ribose 1-diphosphate => L-Glutamate + Diphosphate + 5-Phospho-beta-D-ribosylamine in the cytosol. Glutamine phosphoribosyldiphosphate amidotransferase (EC 2.4.2.14), encoded by WP_018107942.1 or WP_018108467.1.
- ATP + Glycine + 5-Phospho-beta-D-ribosylamine <=> ADP + N1-(5-Phospho-D-ribosyl)glycinamide + H+ + Phosphate in the cytosol. Phosphoribosylglycinamide synthase (EC 6.3.4.13), encoded by WP_018108159.1.
- (S)-Dihydroorotate + O2 => Hydrogen peroxide + Orotate in the cytosol. Dihydoorotic acid dehydrogenase  irreversible (EC 1.3.99.11), encoded by WP_018109847.1 and WP_018109848.1.
- H2O + IMP + NAD+ => H+ + NADH + Xanthosine 5'-phosphate in the cytosol. IMP dehydrogenase (EC 1.1.1.205), encoded by WP_018109882.1.
- ATP + Ammonium + Xanthosine 5'-phosphate => AMP + GMP + 2 H+ + Diphosphate in the cytosol. GMP synthase (EC 6.3.5.2), encoded by WP_018109488.1.
- DATP + GMP <=> DADP + GDP in the cytosol. Guanylate kinase  GMPdATP (EC 2.7.4.8), encoded by WP_018109256.1.
- ATP + L-Glutamine + H2O + Xanthosine 5'-phosphate => AMP + L-Glutamate + GMP + 2 H+ + Diphosphate in the cytosol. GMP synthase (EC 6.3.5.2), encoded by WP_018109488.1.
- H+ + Orotidine 5'-phosphate => CO2 + UMP in the cytosol. Orotidine-5'-phosphate decarboxylase (EC 4.1.1.23), encoded by WP_018108908.1.
- 5-amino-1-(5-phospho-D-ribosyl)imidazole-4-carboxylate + L-Aspartate + ATP => (S)-2-[5-Amino-1-(5-phospho-D-ribosyl)imidazole-4-carboxamido]succinate + ADP + H+ + Phosphate in the cytosol. Phosphoribosylaminoimidazolesuccinocarboxamide synthase (EC 6.3.2.6), encoded by WP_018108900.1.